P_copri_DSM18205 (cumbof/muODE): UTP and CTP de novo biosynthesis
Organism: an organism or community that the file does not name
5 reactions and 2 genes.

- H+ + ATP + UMP ⇌ ADP + UDP in the cytosol. ATP:UMP phosphotransferase (EC 2.7.4.22, 2.7.4.14), encoded by NZ_GG662011_1_92.
- H+ + ATP + CMP → ADP + CDP in the cytosol. ATP:CMP phosphotransferase (EC 2.7.4.22, 2.7.4.14), encoded by NZ_GG662011_1_92.
- ATP + NH3 + UTP → Phosphate + 2 H+ + ADP + CTP in the cytosol. UTP:ammonia ligase(ADP-forming) (EC 6.3.4.2), encoded by NZ_GG662014_1_384.
- H2O + ATP + L-Glutamine + UTP → Phosphate + 2 H+ + ADP + L-Glutamate + CTP in the cytosol. UTP:L-glutamine amido-ligase (ADP-forming) (EC 6.3.4.2), encoded by NZ_GG662014_1_384.
- H+ + ATP + dCMP ⇌ ADP + dCDP in the cytosol. ATP:dCMP phosphotransferase (EC 2.7.4.22, 2.7.4.14), encoded by NZ_GG662011_1_92.